Cardiolipin Biosynthesis CL(i-12:0/a-15:0/18:2(9Z,11Z)/i-15:0) (SMP0049776, PW050684)

Organism: Homo sapiens
Category: Disease

Description:
Cardiolipin (CL) is an important component of the inner mitochondrial membrane where it constitutes about 20% of the total lipid composition. It is essential for the optimal function of numerous enzymes that are involved in mitochondrial energy metabolism. (Wikipedia) Cardiolipin biosynthesis occurs mainly in the mitochondria, but there also exists an alternative synthesis route for CDP-diacylglycerol that takes place in the endoplasmic reticulum. This second route may supplement this pathway. All membrane-localized enzymes are coloured dark green in the image. First, dihydroxyacetone phosphate (or glycerone phosphate) from glycolysis is used by the cytosolic enzyme glycerol-3-phosphate dehydrogenase [NAD(+)] to synthesize sn-glycerol 3-phosphate. Second, the mitochondrial outer membrane enzyme glycerol-3-phosphate acyltransferase esterifies an acyl-group to the sn-1 position of sn-glycerol 3-phosphate to form 1-acyl-sn-glycerol 3-phosphate (lysophosphatidic acid or LPA). Third, the enzyme 1-acyl-sn-glycerol-3-phosphate acyltransferase converts LPA into phosphatidic acid (PA or 1,2-diacyl-sn-glycerol 3-phosphate) by esterifying an acyl-group to the sn-2 position of the glycerol backbone. PA is then transferred to the inner mitochondrial membrane to continue cardiolipin synthesis. Fourth, magnesium-dependent phosphatidate cytidylyltransferase catalyzes the conversion of PA into CDP-diacylglycerol. Fifth, CDP-diacylglycerol--glycerol-3-phosphate 3-phosphatidyltransferase synthesizes phosphatidylglycerophosphate (PGP). Sixth, phosphatidylglycerophosphatase and protein-tyrosine phosphatase dephosphorylates PGP to form phosphatidylglycerol (PG). Last, cardiolipin synthase catalyzes the synthesis of cardiolipin by transferring a phosphatidyl group from a second CDP-diacylglycerol to PG. It requires a divalent metal cation cofactor. Newly synthesized cardiolipins undergo remodeling, a process carried out by the enzyme tafazzin. A mutated tafazzin gene disrupts this post-synthetic remodeling and causes Barth syndrome (BTHS), an X-linked human disease (PMID: 16973164). BTHS patients seem to lack acyl specificity and consequently, many potential cardiolipin species can exist (PMID: 16226238).

Proteins:
Phosphatidate cytidylyltransferase 2 (CDS2, O95674); Cardiolipin synthase (CRLS1, Q9UJA2); CDP-diacylglycerol--glycerol-3-phosphate 3-phosphatidyltransferase, mitochondrial (PGS1, Q32NB8); Glycerol-3-phosphate acyltransferase 1, mitochondrial (GPAM, Q9HCL2); Glycerol-3-phosphate dehydrogenase [NAD(+)], cytoplasmic (GPD1, P21695); Phosphatidylglycerophosphatase and protein-tyrosine phosphatase 1 (PTPMT1, Q8WUK0); 1-acyl-sn-glycerol-3-phosphate acyltransferase epsilon (AGPAT5, Q9NUQ2)

Metabolites:
Anteisopentadecanoyl-CoA; CDP-DG(18:2(9Z,11Z)/i-15:0); CDP-DG(i-12:0/a-15:0); CL(i-12:0/a-15:0/18:2(9Z,11Z)/i-15:0); Coenzyme A; Cytidine monophosphate; Cytidine triphosphate; Dihydroxyacetone phosphate; Glycerol 3-phosphate; Hydrogen Ion; Isododecanoyl-CoA; LPA(i-12:0/0:0); NAD; NADH; PA(i-12:0/a-15:0); PG(i-12:0/a-15:0); PGP(i-12:0/a-15:0); Phosphate; Pyrophosphate; Water

Reactions:
1. NADH + Dihydroxyacetone phosphate + Hydrogen Ion => NAD + Glycerol 3-phosphate; catalyst: Glycerol-3-phosphate dehydrogenase [NAD(+)], cytoplasmic (GPD1)
2. Isododecanoyl-CoA + Glycerol 3-phosphate => Coenzyme A + LPA(i-12:0/0:0); catalyst: Glycerol-3-phosphate acyltransferase 1, mitochondrial (GPAM)
3. LPA(i-12:0/0:0) + Anteisopentadecanoyl-CoA => Coenzyme A + PA(i-12:0/a-15:0); catalyst: 1-acyl-sn-glycerol-3-phosphate acyltransferase epsilon (AGPAT5)
4. Cytidine triphosphate + PA(i-12:0/a-15:0) => CDP-DG(i-12:0/a-15:0) + Pyrophosphate; catalyst: Phosphatidate cytidylyltransferase 2 (CDS2); EC 2.7.7.41
5. CDP-DG(i-12:0/a-15:0) + Glycerol 3-phosphate => Cytidine monophosphate + PGP(i-12:0/a-15:0); catalyst: CDP-diacylglycerol--glycerol-3-phosphate 3-phosphatidyltransferase, mitochondrial (PGS1); EC 2.7.8.5
6. Water + PGP(i-12:0/a-15:0) => PG(i-12:0/a-15:0) + Phosphate; catalyst: Phosphatidylglycerophosphatase and protein-tyrosine phosphatase 1 (PTPMT1)
7. CDP-DG(18:2(9Z,11Z)/i-15:0) + PG(i-12:0/a-15:0) => Cytidine monophosphate + CL(i-12:0/a-15:0/18:2(9Z,11Z)/i-15:0); catalyst: Cardiolipin synthase (CRLS1)

Linked pathways:
Glycolysis via Dihydroxyacetone phosphate

References:
PMID 16678169, PMID 21173190, PMID 22409430, PMID 18238778, PMID 16460752, PMID 24549054, PMID 7772607, PMID 14702039, PMID 17974005